# Pyruvate metabolism - Bifidobacterium longum subsp. longum F8
KEGG pathway blg00620
Organism: Bifidobacterium longum subsp. longum F8 (Prokaryotes > Bacteria > Actinomycetota > Bifidobacterium)
The steps and any description are KEGG's general ones. This genome's genes are matched to them by orthology.
Class: Metabolism > Carbohydrate metabolism

Reactions
- Enzyme N6-(dihydrolipoyl)lysine <=> Enzyme N6-(lipoyl)lysine. Enzyme N6-(dihydrolipoyl)lysine + NAD+ <=> Enzyme N6-(lipoyl)lysine + NADH + H+ (R07618, EC 1.8.1.4). Catalysed by dihydrolipoyl dehydrogenase: BIL_13020.
- Phosphoenolpyruvate => Oxaloacetate. Orthophosphate + Oxaloacetate <=> H2O + Phosphoenolpyruvate + CO2 (R00345, EC 4.1.1.31). Catalysed by phosphoenolpyruvate carboxylase: BIL_19140.
- Acetyl phosphate <=> Acetate. ATP + Acetate <=> ADP + Acetyl phosphate (R00315, EC 2.7.2.1). Catalysed by acetate kinase: BIL_11990.
- Phosphoenolpyruvate => Pyruvate. ATP + Pyruvate <=> ADP + Phosphoenolpyruvate (R00200, EC 2.7.1.40). Catalysed by pyruvate kinase: BIL_12170.
- Acetyl-CoA + Formate <=> Pyruvate. Acetyl-CoA + Formate <=> CoA + Pyruvate (R00212, EC 2.3.1.54). Catalysed by formate C-acetyltransferase: BIL_11800.
- Acetyl-CoA => Malonyl-CoA. ATP + Acetyl-CoA + HCO3- <=> ADP + Orthophosphate + Malonyl-CoA (R00742, EC 6.4.1.2). Catalysed by acetyl-CoA/propionyl-CoA/long-chain acyl-CoA carboxylase, biotin carboxylase, biotin carboxyl carrier protein: BIL_04900.
- Acetyl-CoA => alpha-Isopropylmalate. alpha-Isopropylmalate + CoA <=> Acetyl-CoA + 3-Methyl-2-oxobutanoic acid + H2O (R01213, EC 2.3.3.13). Catalysed by 2-isopropylmalate synthase: BIL_17950.
- Phosphoenolpyruvate => Pyruvate. Nucleoside triphosphate + Pyruvate <=> NDP + Phosphoenolpyruvate (R02320, EC 2.7.1.40). Catalysed by pyruvate kinase: BIL_12170.
- (S)-Lactate <=> Pyruvate. (S)-Lactate + NAD+ <=> Pyruvate + NADH + H+ (R00703, EC 1.1.1.27). Catalysed by L-lactate dehydrogenase: BIL_06700, BIL_09300.
- Acetaldehyde <=> Acetate. Acetaldehyde + NAD+ + H2O <=> Acetate + NADH + H+ (R00710, EC 1.2.1.3). Catalysed by aldehyde dehydrogenase (NAD+): BIL_13560.
